One subsystem of AGORA2 Salmonella enterica subsp enterica serovar Agona str 51 E 09, a genome-scale metabolic model of Salmonella enterica subsp enterica serovar Agona str 51 E 09, version 2.01: 24 reactions and 26 genes.

1. Amylomaltase (maltotriose), EC 2.4.1.25
   Maltose + maltotriose → D-glucose + Maltotetraose  (cytosol)
   Genes: SA51_RS25565

2. beta-glucosidase (methyl-alpha-D-glucoside), EC 3.2.1.21
   Water + alpha-Methyl-D-glucoside ⇌ D-glucose + methanol  (cytosol)
   Genes: WP_000871527.1

3. beta-glucosidase, EC 3.2.1.21
   Water + beta-Methylglucoside ⇌ D-glucose + methanol  (cytosol)
   Genes: WP_000871527.1

4. Sucrose:sucrose 1F-beta-D-fructosyltransferase
   2 Sucrose ⇌ 1F-beta-D-Fructosylsucrose + D-glucose  (cytosol)
   Genes: WP_000191407.1 or SA51_RS15395

5. Amylomaltase (maltotetraose), EC 2.4.1.25
   Maltose + Maltotetraose → D-glucose + maltopentaose  (cytosol)
   Genes: SA51_RS25565

6. Amylomaltase (maltopentaose), EC 2.4.1.25
   Maltose + maltopentaose → D-glucose + Maltohexaose  (cytosol)
   Genes: SA51_RS25565

7. Amylomaltase (maltohexaose), EC 2.4.1.25
   Maltose + Maltohexaose → D-glucose + maltoheptaose  (cytosol)
   Genes: SA51_RS25565

8. Maltodextrin phosphorylase (maltoheptaose), EC 2.4.1.1
   maltoheptaose + hydrogenphosphate ⇌ D-Glucose 1-phosphate + Maltohexaose  (cytosol)
   Genes: SA51_RS25560 or WP_000082241.1

9. 3 phospho D glyceroyl phosphate alpha D glucose 1 phosphate 6 phosphotransferase
   3-Phospho-D-glyceroyl phosphate + D-Glucose 1-phosphate ⇌ 3-Phospho-D-glycerate + Alpha-D-Glucose 1,6-bisphosphate  (cytosol)
   Genes: SA51_RS18540

10. Glucose-1-phosphate cytidylyltransferase (EC 2.7.7.33)
   CTP + D-Glucose 1-phosphate + proton ⇌ CDPglucose + Diphosphate  (cytosol)
   Genes: WP_000648785.1 or SA51_RS12170

11. Maltodextrin phosphorylase (maltopentaose), EC 2.4.1.1
   maltopentaose + hydrogenphosphate ⇌ D-Glucose 1-phosphate + Maltotetraose  (cytosol)
   Genes: SA51_RS25560 or WP_000082241.1

12. Maltodextrin phosphorylase (maltohexaose), EC 2.4.1.1
   Maltohexaose + hydrogenphosphate ⇌ D-Glucose 1-phosphate + maltopentaose  (cytosol)
   Genes: WP_000082241.1 or SA51_RS25560

13. 1,4-beta-D-Glucan glucohydrolase, EC 3.2.1.21
   cellobiose + Water → 2 D-glucose  (cytosol)
   Genes: WP_000871527.1

14. beta-glucoside kinase, cellobiose kinase
   ATP + cellobiose → 6-Phospho-beta-D-glucosyl-(1,4)-D-glucose + ADP + proton  (cytosol)
   Genes: WP_001257320.1 or SA51_RS16255

15. glycogen synthase (ADPGlc), EC 2.4.1.21
   ADP alpha-D-glucoside(2-) → ADP + Glycogen + proton  (cytosol)
   Genes: SA51_RS28185

16. glycogen phosphorylase
   Glycogen + hydrogenphosphate → D-Glucose 1-phosphate  (cytosol)
   Genes: (SA51_RS25560 or WP_000082241.1) or (SA51_RS28180 or WP_000993424.1)

17. Alpha-Glucosidase, EC 3.2.1.20
   Water + Maltose → 2 D-glucose  (cytosol)
   Genes: WP_000107277.1 or SA51_RS23225

18. maltose-6-phosphate hydrolase, EC 3.2.1.122
   Water + Maltose 6-phosphate → D-Glucose 6-phosphate + D-glucose  (cytosol)

19. alpha,alpha-trehalose-phosphate synthase (UDP-forming), EC 2.4.1.15
   D-Glucose 6-phosphate + UDPglucose → proton + alpha,alpha-Trehalose 6-phosphate + UDP  (cytosol)
   Genes: SA51_RS10150

20. trehalose-6-phosphate hydrolase, EC 3.2.1.93
   Water + alpha,alpha-Trehalose 6-phosphate → D-Glucose 6-phosphate + D-glucose  (cytosol)
   Genes: SA51_RS22280

21. trehalose-phosphatase, EC 3.1.3.12
   Water + alpha,alpha-Trehalose 6-phosphate → hydrogenphosphate + Trehalose  (cytosol)
   Genes: SA51_RS10155

22. Alpha, Alpha-Trehalase, EC 3.2.1.28
   Water + Trehalose → 2 D-glucose  (cytosol)
   Genes: (WP_000934254.1 or WP_000612835.1 or SA51_RS09555) or SA51_RS26625

23. maltose O-acetyltransferase, EC 2.3.1.79
   Acetyl-CoA + Maltose ⇌ Acetyl-maltose + Coenzyme A  (cytosol)
   Genes: WP_001278793.1 or SA51_RS21740

24. UDPglucose Pyrophosphohydrolase, EC 3.6.1.45, 3.6.1.8, 3.6.1.9
   Water + UDPglucose → D-Glucose 1-phosphate + 2 proton + UMP  (cytosol)
   Genes: SA51_RS13210

Genes: SA51_RS25565, WP_000871527.1, WP_001257320.1, SA51_RS16255, SA51_RS18540, WP_000648785.1, SA51_RS12170, SA51_RS25560, WP_000082241.1, SA51_RS28180, WP_000993424.1, SA51_RS28185, WP_000107277.1, SA51_RS23225, WP_001278793.1, SA51_RS21740, WP_000191407.1, SA51_RS15395, SA51_RS22280, SA51_RS10155, SA51_RS10150, WP_000934254.1, WP_000612835.1, SA51_RS09555, SA51_RS26625, SA51_RS13210

Subsystem: Starch and sucrose metabolism